AGORA 1.03 Stenotrophomonas rhizophila PCA13: Vitamin B12 metabolism
Organism: Stenotrophomonas rhizophila PCA13
13 reactions and 5 genes.

- ATP + Cobinamide + proton <=> Adenosyl cobinamide + triphosphate(5-) in the cytosol. Cobinamide adenyltransferase (EC 2.5.1.17), encoded by g.245260.CDS.50.
- Adenosyl cobinamide + ATP => Adenosyl cobinamide phosphate + ADP + proton in the cytosol. Adenosyl cobinamide kinase (EC 2.7.1.156), encoded by unknown gene.
- Adenosyl cobinamide phosphate + GTP + proton => Adenosine-GDP-cobinamide + Diphosphate in the cytosol. Adenosyl cobinamide phosphate guanyltransferase (EC 2.7.7.62), encoded by unknown gene.
- Adenosine-GDP-cobinamide + N1-(alpha-D-ribosyl)-5,6-dimethylbenzimidazole => Adenosylcobalamin + GMP + proton in the cytosol. Adenosylcobalamin 5-phosphate synthase (EC 2.7.8.26), encoded by unknown gene.
- cobalt-precorrin 5 + Water => acetaldehyde + Cobalt-precorrin-5b + proton in the cytosol. Precorrin-5 C1-methyltransferase, step 1, encoded by g.245260.CDS.1957.
- cobalt-precorrin 8 <=> Cobyrinate in the cytosol. precorrin-8X methylmutase (EC 5.4.99.60), encoded by g.245260.CDS.3818.
- 2 S-Adenosyl-L-methionine + Coproporphyrinogen III => 2 carbon dioxide + 2 5-Deoxyadenosine + 2 L-methionine + Protoporphyrinogen IX in the cytosol. Oxygen Independent coproporphyrinogen-III oxidase (EC 1.3.98.3, 1.3.99.22), encoded by g.245260.CDS.2813.
- ATP + Cob(I)yrinate a,c diamide + proton => Adenosyl cobyrinate diamide + triphosphate(5-) in the cytosol. cob(I)yrinic acid a,c-diamide adenosyltransferase (EC 2.5.1.17), encoded by g.245260.CDS.50.
- proton + Precorrin 8 => Hydrogenobyrinate in the cytosol. precorrin-8X methylmutase (EC 5.4.99.61), encoded by g.245260.CDS.3818.
- N1-(5-Phospho-alpha-D-ribosyl)-5,6-dimethylbenzimidazole + Water => hydrogenphosphate + N1-(alpha-D-ribosyl)-5,6-dimethylbenzimidazole in the cytosol. alpha-ribazole 5-phosphate phosphatase (EC 3.1.3.73), encoded by g.245260.CDS.3166.
- 2 S-Adenosyl-L-methionine + Uroporphyrinogen III => 2 S-Adenosyl-L-homocysteine + dihydrosirohydrochlorin + proton in the cytosol. uroporphyrinogen methyltransferase (EC 2.1.1.107), encoded by unknown gene.
- dihydrosirohydrochlorin + Nicotinamide adenine dinucleotide => proton + Nicotinamide adenine dinucleotide - reduced + sirohydrochlorin in the cytosol. sirohydrochlorin dehydrogenase (NAD) (EC 1.3.1.76), encoded by unknown gene.
- Fe2+ + sirohydrochlorin => 3 proton + Siroheme in the cytosol. sirohydrochlorin ferrochelatase (EC 4.99.1.4), encoded by unknown gene.